A KEGG organism pathway
Organism: Pseudomonas aeruginosa PA1 (Prokaryotes > Bacteria > other Gammaproteobacteria > Pseudomonas)
Derived from the reference map by orthology, which does not show that the pathway is active here.

Reaction sequence 1 (genes listed for only part of it)
Step 1: Triacylglycerol => 1,2-Diacyl-sn-glycerol. Triacylglycerol + H2O <=> 1,2-Diacyl-sn-glycerol + Fatty acid (R02250, EC 3.1.1.3). Catalysed by triacylglycerol lipase: PA1S_11100, PA1S_26165.
Step 2: 1,2-Diacyl-sn-glycerol => 1-Acylglycerol. 1,2-Diacyl-sn-glycerol + H2O <=> 1-Acylglycerol + Fatty acid (R02687, EC 3.1.1.3). Catalysed by triacylglycerol lipase: PA1S_11100, PA1S_26165.
Step 3: 1-Acylglycerol => Glycerol. Reaction R01351. No gene is listed for this step.

Further reactions
- sn-Glycerol 3-phosphate => 1-Acyl-sn-glycerol 3-phosphate. sn-Glycerol 3-phosphate + Acyl-CoA <=> 1-Acyl-sn-glycerol 3-phosphate + CoA (R00851, EC 2.3.1.15). Catalysed by glycerol-3-phosphate O-acyltransferase: PA1S_06730.
- 1-Acyl-sn-glycerol 3-phosphate => Phosphatidate. Phosphatidate + CoA <=> 1-Acyl-sn-glycerol 3-phosphate + Acyl-CoA (R02241, EC 2.3.1.51). Catalysed by 1-acyl-sn-glycerol-3-phosphate acyltransferase: PA1S_00025.
- Glycerol => sn-Glycerol 3-phosphate. ATP + Glycerol <=> ADP + sn-Glycerol 3-phosphate (R00847, EC 2.7.1.30). Catalysed by glycerol kinase: glpK (PA1S_07500), PA1S_07515, PA1S_18590.
- Acyl phosphate + sn-Glycerol 3-phosphate => 1-Acyl-sn-glycerol 3-phosphate. Acyl phosphate + sn-Glycerol 3-phosphate <=> 1-Acyl-sn-glycerol 3-phosphate + Orthophosphate (R12241, EC 2.3.1.275). Catalysed by acyl phosphate:glycerol-3-phosphate acyltransferase: PA1S_02945.
- 1,2-Diacyl-sn-glycerol => Phosphatidate. ATP + 1,2-Diacyl-sn-glycerol <=> ADP + Phosphatidate (R02240, EC 2.7.1.107). Catalysed by diacylglycerol kinase (ATP): PA1S_07395.
- 1,2-Diacyl-sn-glycerol => 1,2-Diacyl-3-alpha-D-glucosyl-sn-glycerol. UDP-glucose + 1,2-Diacyl-sn-glycerol <=> UDP + 1,2-Diacyl-3-alpha-D-glucosyl-sn-glycerol (R10850, EC 2.4.1.337). Catalysed by 1,2-diacylglycerol 3-alpha-glucosyltransferase/glucuronosyltransferase: PA1S_09285.
- D-Glyceraldehyde <=> D-Glycerate. D-Glyceraldehyde + NAD+ + H2O <=> D-Glycerate + NADH + H+ (R01752, EC 1.2.1.3). Catalysed by aldehyde dehydrogenase (NAD+): PA1S_26595.
- D-Glycerate => 2-Phospho-D-glycerate. D-Glycerate + ATP <=> 2-Phospho-D-glycerate + ADP (R08572, EC 2.7.1.165). Catalysed by glycerate 2-kinase: PA1S_20695; glycerate 2-kinase: PA1S_18530.
- Glycerol <=> D-Glyceraldehyde. Glycerol + NADP+ <=> D-Glyceraldehyde + NADPH + H+ (R01041, EC 1.1.1.2). Catalysed by alcohol dehydrogenase (NADP+): PA1S_14245.
- Acyl-[acyl-carrier protein] => Acyl phosphate. Acyl-[acyl-carrier protein] + Orthophosphate <=> Acyl phosphate + Acyl-carrier protein (R12240, EC 2.3.1.274). Catalysed by phosphate acyltransferase: PA1S_10550.

Name of this pathway: Glycerolipid metabolism - Pseudomonas aeruginosa PA1
KEGG pathway paep00561
Class: Metabolism > Lipid metabolism
